Propanoate metabolism in Clostridium sp. CAG:343
Subsystem of 1262796.0 (lanl/friendlyNets), a genome-scale metabolic model of Clostridium sp. CAG:343. It holds 5 reactions and 8 genes.
The model file names no subsystems; reactions are grouped by the subsystem or pathway that their identifiers have in BiGG, VMH, KEGG or MetaCyc, so a group may be only a fragment of its pathway.

1. propanoyl-CoA:formate C-propanoyltransferase (rxn04794_c0), EC 2.3.1.-, 2.3.1.54
   2-Oxobutyrate + CoA <=> Formate + Propionyl-CoA  (cytosol)
   Genes: CDC06605.1

2. propanoyl-CoA:phosphate propanoyltransferase (rxn00670_c0), EC 2.3.1.-, 2.3.1.222, 2.3.1.8
   Phosphate + Propionyl-CoA <=> Propionyl phosphate + CoA  (cytosol)
   Genes: CDC07172.1

3. Propane-1,2-diol:NAD+ oxidoreductase (rxn01615_c0), EC 1.1.1.77
   1,2-Propanediol + NAD <=> L-Lactaldehyde + NADH + H+  (cytosol)
   Genes: CDC06062.1

4. Propane-1,3-diol:NAD+ 1-oxidoreductase (rxn01710_c0), EC 1.1.1.1, 1.1.1.202
   Propanal + NADH + H+ <=> Optal + NAD  (cytosol)
   Genes: CDC06609.1

5. 2-oxobutanoate:ferredoxin 2-oxidoreductase (CoA-propanoylating) (rxn14178_c0), EC 1.2.7.1, 1.2.7.2
   CoA + 2-Oxobutyrate + 2 Oxidizedferredoxin => CO2 + H+ + Propionyl-CoA + 2 Reducedferredoxin  (cytosol)
   Genes: CDC05532.1 or CDC05534.1 or CDC05530.1 or CDC05536.1

Genes: CDC06605.1, CDC07172.1, CDC06062.1, CDC06609.1, CDC05532.1, CDC05534.1, CDC05530.1, CDC05536.1